AGORA2 Escherichia coli B41: CoA synthesis
Organism: Escherichia coli B41
13 reactions and 11 genes.

1. ATP:Pantothenate 4-Phosphotransferase, EC 2.7.1.33
   ATP + pantetheine <=> ADP + H+ + Pantetheine 4-phosphate  (cytosol)
   Genes: 869694.4.4310_7.peg
   MetaNetX MNXR5843

2. Phosphopantetheine Adenylyltransferase (Ec 2.7.7.3)
   ATP + H+ + Pantetheine 4-phosphate => Dephospho-CoA + Diphosphate  (cytosol)
   Genes: 869694.4.3970_15.peg
   MetaNetX MNXR4514

3. Dephospho Coenzyme A Kinase, EC 2.7.1.24
   ATP + Dephospho-CoA => ADP + CoA + H+  (cytosol)
   Genes: 869694.4.4888_12.peg
   Rhea 18248; KEGG R00130; MetaNetX MNXR97762

4. 2 dehydropantoate formaldehyde lyase 3 methyl 2 oxobutanoate forming
   2-Dehydropantoate <=> 3-methyl-2-oxobutanoate + formaldehyde  (cytosol)
   Genes: ECB41_RS02735
   MetaNetX MNXR7147

5. 3-methyl-2-oxobutanoate hydroxymethyltransferase, EC 2.1.2.11
   3-methyl-2-oxobutanoate + H2O + 5,10-Methylenetetrahydrofolate => 2-Dehydropantoate + 5,6,7,8-Tetrahydrofolate  (cytosol)
   Genes: 869694.4.4920.peg
   MetaNetX MNXR3626

6. 2-dehydropantoate 2-reductase, EC 1.1.1.169
   2-Dehydropantoate + H+ + NADPH => NADP+ + (R)-Pantoate  (cytosol)
   Genes: 869694.4.3892.peg

7. pantothenate synthase, EC 6.3.2.1
   beta-alanine + ATP + (R)-Pantoate => AMP + H+ + (R)-Pantothenate + Diphosphate  (cytosol)
   Genes: 869694.4.4919.peg
   MetaNetX MNXR4088

8. Pantothenate Kinase, EC 2.7.1.33
   ATP + (R)-Pantothenate => D-4-Phosphopantothenate + ADP + H+  (cytosol)
   Genes: 869694.4.4310_7.peg
   Rhea 16376; KEGG R03018; MetaNetX MNXR103050

9. Phosphopantothenate-Cysteine Ligase, EC 6.3.2.-, 6.3.2.5
   D-4-Phosphopantothenate + ATP + L-cysteine => N-((R)-4-Phosphopantothenoyl)-L-cysteine + AMP + H+ + Diphosphate  (cytosol)
   Genes: ECB41_RS04555
   Rhea 25159; KEGG R04230; MetaNetX MNXR103120

10. Phosphopantothenoylcysteine Decarboxylase, EC 4.1.1.36
   N-((R)-4-Phosphopantothenoyl)-L-cysteine + H+ => CO2 + Pantetheine 4-phosphate  (cytosol)
   Genes: 869694.4.3975.peg
   Rhea 16796; KEGG R03269; MetaNetX MNXR103098

11. (R)-4-Phosphopantothenate:L-Cysteine Ligase Ec:6.3.2.5
   D-4-Phosphopantothenate + CTP + L-cysteine => N-((R)-4-Phosphopantothenoyl)-L-cysteine + CMP + H+ + Diphosphate  (cytosol)
   Genes: 869694.4.3975.peg
   MetaNetX MNXR4400

12. acyl-carrier protein synthase, EC 2.7.8.7
   apoprotein + CoA => acyl carrier protein + H+ + adenosine 3,5-bismonophosphate(4-)  (cytosol)
   Genes: ECB41_RS12045
   MetaNetX MNXR81542

13. [acyl-carrier-protein] phosphodiesterase, EC 3.1.4.14
   acyl carrier protein + H2O => apoprotein + H+ + Pantetheine 4-phosphate  (cytosol)
   Genes: ECB41_RS05055
   MetaNetX MNXR81549

Genes: ECB41_RS02735, ECB41_RS12045, ECB41_RS05055, 869694.4.4888_12.peg, 869694.4.3892.peg, 869694.4.4920.peg, 869694.4.4919.peg, 869694.4.4310_7.peg, 869694.4.3975.peg, ECB41_RS04555, 869694.4.3970_15.peg